Methylibium_0 (cgj-tang/MAMBO_MCMC_run): Lysine biosynthesis
Organism: an organism or community that the file does not name
9 reactions and 8 genes.
The model file names no subsystems; reactions are grouped by the subsystem or pathway that their identifiers have in BiGG, VMH, KEGG or MetaCyc, so a group may be only a fragment of its pathway.

reaction | equation | compartment | EC | gene rule | PMID
N-Succinyl-LL-2,6-diaminoheptanedioate amidohydrolase | H2O + N-Succinyl-L-2,6-diaminopimelate <-> Succinate + LL-2,6-Diaminopimelate | cytosol_0 | 3.5.1.18 | kb|g.1421.peg.534 | -
LL-2,6-Diaminoheptanedioate 2-epimerase | LL-2,6-Diaminopimelate <-> meso-2,6-Diaminopimelate | cytosol_0 | 5.1.1.7 | kb|g.1421.peg.2597 | -
UDP-N-acetylmuramoyl-L-alanyl-D-glutamate:meso-2,6- | ATP + meso-2,6-Diaminopimelate + UDP-N-acetylmuramoyl-L-alanyl-D-glutamate -> ADP + Phosphate + H+ + UDP-N-acetylmuramoyl-L-alanyl-D-gamma-glutamyl-meso-2-6-diaminopimelate | cytosol_0 | 6.3.2.13 | kb|g.1421.peg.3096 | -
UDP-N-acetylmuramoyl-L-alanyl-D-glutamyl-meso-2,6- | ATP + Ala-Ala + UDP-N-acetylmuramoyl-L-alanyl-D-gamma-glutamyl-meso-2-6-diaminopimelate -> ADP + Phosphate + H+ + UDP-N-acetylmuramoyl-L-alanyl-D-glutamyl-6-carboxy-L-lysyl-D-alanyl- D-alanine | cytosol_0 | 6.3.2.10, 6.3.2.15 | kb|g.1421.peg.3390 | -
meso-2,6-Diaminoheptanedioate carboxy-lyase | H+ + meso-2,6-Diaminopimelate <-> CO2 + L-Lysine | cytosol_0 | 4.1.1.20 | kb|g.1421.peg.2661 | -
N-Succinyl-L-2,6-diaminoheptanedioate:2-ocoglytarate | 2-Oxoglutarate + N-Succinyl-L-2,6-diaminopimelate <-> L-Glutamate + N-Succinyl-L-2-amino-6-oxopimelate | cytosol_0 | 2.6.1.17 | kb|g.1421.peg.710 | -
Succinyl-CoA:2,3,4,5-tetrahydropyridine-2,6-dicarboxylate | CoA + N-Succinyl-L-2-amino-6-oxopimelate -> H2O + Succinyl-CoA + tetrahydrodipicolinate | cytosol_0 | 2.3.1.117 | kb|g.1421.peg.857 | -
2,3,4,5-Tetrahydrodipicolinate:NADP+ oxidoreductase | NADP + tetrahydrodipicolinate <-> NADPH + H+ + Dihydrodipicolinate | cytosol_0 | 1.3.1.26 | kb|g.1421.peg.1372 | -
rxn03012 | L-2-Amino-6-oxopimelate -> H2O + H+ + tetrahydrodipicolinate | cytosol_0 | 3.5.99.- | unknown gene | -

Genes: kb|g.1421.peg.3390, kb|g.1421.peg.2597, kb|g.1421.peg.534, kb|g.1421.peg.3096, kb|g.1421.peg.2661, kb|g.1421.peg.857, kb|g.1421.peg.1372, kb|g.1421.peg.710